170187.11 (emmamglass/Bacterial_Pathogens_GENRE_Database): Nicotinate and nicotinamide metabolism
Organism: Streptococcus pneumoniae TIGR4
13 reactions and 15 genes.
The model file names no subsystems; reactions are grouped by the subsystem or pathway that their identifiers have in BiGG, VMH, KEGG or MetaCyc, so a group may be only a fragment of its pathway.
Gene identifiers with a prefix, such as ccyn:CGC48_02370, appear to be sequence matches in KEGG and can belong to other species.

- H2O + NAD -> AMP + 2 H+ + Nicotinamide ribonucleotide in the cytosol. NAD diphosphatase (EC 3.6.1.22, 3.6.1.9), encoded by ccyn:CGC48_02370 or pit:PIN17_A1180.
- Nicotinamide ribonucleotide + ATP <-> NAD + PPi in the cytosol. Atp:Nicotinamide-Nucleotide Adenylyltransferase, Nucleus (EC 2.7.7.1, 2.7.7.18), encoded by spn:SP_1747 or smf:Smon_0517 or obj:EIO64_03080 or mul:MUL_3692.
- ATP + N-Ribosylnicotinamide <-> ADP + H+ + Nicotinamide ribonucleotide in the cytosol. ATP:N-ribosylnicotinamide 5'-phosphotransferase (EC 2.7.1.22), encoded by smf:Smon_0517.
- H2O + Nicotinamide ribonucleotide <-> NH3 + Nicotinate ribonucleotide in the cytosol. Nicotinamide-D-ribonucleotide amidohydrolase (EC 3.5.1.42), encoded by spn:SP_1941.
- Nicotinate ribonucleotide + ATP -> Deamido-NAD + PPi in the cytosol. Atp:Nicotinamide-Nucleotide Adenylyltransferase, Nucleus (EC 2.7.7.1, 2.7.7.18), encoded by spn:SP_1747 or smf:Smon_0517 or obj:EIO64_03080 or mul:MUL_3692.
- H2O + Deamido-NAD <-> AMP + 2 H+ + Nicotinate ribonucleotide in the cytosol. Deamino-NAD+ nucleotidohydrolase (EC 3.6.1.22, 3.6.1.9), encoded by ccyn:CGC48_02370 or pit:PIN17_A1180.
- PPi + Nicotinate ribonucleotide <-> Niacin + PRPP in the cytosol. Nicotinate Phosphoribosyltransferase (EC 2.4.2.11), encoded by spn:SP_1421 or aaxa:NCTC10138_01451.
- Nicotinate D-ribonucleoside + Phosphate <-> H+ + Niacin + Ribose 1-phosphate in the cytosol. Nicotinate D-ribonucleoside:orthophosphate ribosyltransferase (EC 2.4.2.1), encoded by spn:SP_0831 or spn:SP_0835.
- H2O + Nicotinamide <-> NH3 + Niacin in the cytosol. Nicotinamidase (EC 3.5.1.19, 3.5.1.4), encoded by tep:TepRe1_1603.
- N-Ribosylnicotinamide + Phosphate <-> Nicotinamide + H+ + Ribose 1-phosphate in the cytosol. N-Ribosylnicotinamide:orthophosphate ribosyltransferase (EC 2.4.2.1), encoded by spn:SP_0831 or spn:SP_0835.
- ATP + NH3 + Deamido-NAD -> NAD + PPi + AMP + 2 H+ in the cytosol. Nad(+) Synthetase (EC 6.3.1.5, 6.3.5.1), encoded by spn:SP_1420.
- ATP + NAD <-> NADP + ADP + H+ in the cytosol. Rxnbwi-19.X (EC 2.7.1.23), encoded by spn:SP_1098.
- Maleate + NH3 <-> Maleamate + H2O in the cytosol. Maleamate Amidohydrolase (EC 3.5.1.107), encoded by pdx:Psed_4173.

Genes: spn:SP_1747, smf:Smon_0517, obj:EIO64_03080, mul:MUL_3692, ccyn:CGC48_02370, pit:PIN17_A1180, spn:SP_1421, aaxa:NCTC10138_01451, spn:SP_0831, spn:SP_0835, spn:SP_1098, pdx:Psed_4173, tep:TepRe1_1603, spn:SP_1420, spn:SP_1941